One subsystem of AGORA2 Bacillus pumilus ATCC 7061, a genome-scale metabolic model of Bacillus pumilus ATCC 7061, version 2.01: 10 reactions and 12 genes.

1. glutamate-1-semialdehyde aminotransferase, EC 5.4.3.8
   L-Glutamate 1-semialdehyde <=> 5-Amino-4-oxopentanoate  (cytosol)
   Genes: g.2139.peg.2843 or g.2139.peg.3186

2. Porphobilinogen Synthase, EC 4.2.1.24
   2 5-Amino-4-oxopentanoate => 2 Water + proton + Porphobilinogen  (cytosol)
   Genes: g.2139.peg.2226 or g.2139.peg.3248

3. Hydroxymethylbilane Synthase, EC 2.5.1.61, 4.3.1.8
   Water + 4 Porphobilinogen => Hydroxymethylbilane + 4 Ammonium  (cytosol)
   Genes: g.2139.peg.2187

4. Uroporphyrinogen-Iii Synthase, EC 4.2.1.75
   Hydroxymethylbilane => Water + Uroporphyrinogen III  (cytosol)
   Genes: g.2139.peg.2285 or g.2139.peg.2595

5. Uroporphyrinogen Decarboxylase (Uroporphyrinogen Iii), EC 4.1.1.37
   4 proton + Uroporphyrinogen III => 4 Carbon dioxide + Coproporphyrinogen III  (cytosol)
   Genes: g.2139.peg.3368

6. Coproporphyrinogen Oxidase (O2 Required), EC 1.3.3.3
   Coproporphyrinogen III + 2 proton + O2 => 2 Carbon dioxide + 2 Water + Protoporphyrinogen IX  (cytosol)
   Genes: g.2139.peg.2025

7. protoporphyrin hydrolase, EC 1.3.3.4
   3 O2 + 2 Protoporphyrinogen IX => 6 Water + 2 Protoporphyrin  (cytosol)
   Genes: g.2139.peg.3586

8. Ferrochelatase, Cytosol
   Fe2+ + Protoporphyrin => 2 proton + Protoheme  (cytosol)
   Genes: g.2139.peg.3727

9. Heme O synthase, EC 2.5.1.-
   Farnesyl diphosphate + Water + Protoheme => Heme O + Diphosphate  (cytosol)
   Genes: g.2139.peg.3890

10. uroporphyrinogen decarboxylase (uroporphyrinogen I), EC 4.1.1.37
   UroporphyrinogenI + 4 proton => 4 Carbon dioxide + Coproporphyrinogen I  (cytosol)
   Genes: g.2139.peg.3368

Subsystem: Heme synthesis